Protein degradation in Homo sapiens
Subsystem of blankName (saracardoso/Metabolic_Models), a genome-scale metabolic model of Homo sapiens. It holds 35 reactions and 21 genes.

- albumin + 608 ATP + 1216 H2O → 608 ADP + 63 alanine + 27 arginine + 17 asparagine + 36 aspartate + 35 cysteine + 62 glutamate + 20 glutamine + 13 glycine + 619 H+ + 16 histidine + 9 isoleucine + 64 leucine + 60 lysine + 7 methionine + 35 phenylalanine + 608 Pi + 24 proline + 28 serine + 29 threonine + 2 tryptophan + 19 tyrosine + 43 valine in the cytosol. MAR05258, encoded by ALB. Closed in the default model.
- albumin [lysosome] + 608 ATP [lysosome] + 1216 H2O [lysosome] → 608 ADP [lysosome] + 63 alanine [lysosome] + 27 arginine [lysosome] + 17 asparagine [lysosome] + 36 aspartate [lysosome] + 35 cysteine [lysosome] + 62 glutamate [lysosome] + 20 glutamine [lysosome] + 13 glycine [lysosome] + 619 H+ [cytosol] + 16 histidine [lysosome] + 9 isoleucine [lysosome] + 64 leucine [lysosome] + 60 lysine [lysosome] + 7 methionine [lysosome] + 35 phenylalanine [lysosome] + 608 Pi [lysosome] + 24 proline [lysosome] + 28 serine [lysosome] + 29 threonine [lysosome] + 2 tryptophan [lysosome] + 19 tyrosine [lysosome] + 43 valine [lysosome]. MAR05259, encoded by CTSA or CTSG or LGMN or CTSZ or CTSH or CTSC or CTSD or NAPSA or CTSL or CTSV or CTSK or CTSS or CTSB or TPP1 or CTSW or CTSF or CTSE or CTSO.
- antichymotrypsin + 422 ATP + 844 H2O → 422 ADP + 34 alanine + 16 arginine + 19 asparagine + 25 aspartate + 3 cysteine + 29 glutamate + 17 glutamine + 16 glycine + 434 H+ + 9 histidine + 20 isoleucine + 59 leucine + 26 lysine + 14 methionine + 25 phenylalanine + 422 Pi + 16 proline + 30 serine + 29 threonine + 3 tryptophan + 9 tyrosine + 24 valine in the cytosol. MAR05260, no gene assigned. Closed in the default model.
- antichymotrypsin + 422 ATP + 844 H2O → 422 ADP + 34 alanine + 16 arginine + 19 asparagine + 25 aspartate + 3 cysteine + 29 glutamate + 17 glutamine + 16 glycine + 434 H+ + 9 histidine + 20 isoleucine + 59 leucine + 26 lysine + 14 methionine + 25 phenylalanine + 422 Pi + 16 proline + 30 serine + 29 threonine + 3 tryptophan + 9 tyrosine + 24 valine in the lysosome. MAR05261, encoded by CTSA or CTSG or LGMN or CTSZ or CTSH or CTSC or CTSD or NAPSA or CTSL or CTSV or CTSK or CTSS or CTSB or TPP1 or CTSW or CTSF or CTSE or CTSO. Closed in the default model.
- antitrypsin + 417 ATP + 834 H2O → 417 ADP + 26 alanine + 7 arginine + 19 asparagine + 24 aspartate + 3 cysteine + 32 glutamate + 18 glutamine + 24 glycine + 432 H+ + 13 histidine + 20 isoleucine + 51 leucine + 34 lysine + 10 methionine + 27 phenylalanine + 417 Pi + 19 proline + 25 serine + 30 threonine + 3 tryptophan + 6 tyrosine + 27 valine in the cytosol. MAR05262, no gene assigned. Closed in the default model.
- antitrypsin + 417 ATP + 834 H2O → 417 ADP + 26 alanine + 7 arginine + 19 asparagine + 24 aspartate + 3 cysteine + 32 glutamate + 18 glutamine + 24 glycine + 432 H+ + 13 histidine + 20 isoleucine + 51 leucine + 34 lysine + 10 methionine + 27 phenylalanine + 417 Pi + 19 proline + 25 serine + 30 threonine + 3 tryptophan + 6 tyrosine + 27 valine in the lysosome. MAR05263, encoded by CTSA or CTSG or LGMN or CTSZ or CTSH or CTSC or CTSD or NAPSA or CTSL or CTSV or CTSK or CTSS or CTSB or TPP1 or CTSW or CTSF or CTSE or CTSO. Closed in the default model.
- apoB100 + 4560 ATP + 9120 H2O → 4560 ADP + 275 alanine + 150 arginine + 247 asparagine + 233 aspartate + 25 cysteine + 298 glutamate + 230 glutamine + 207 glycine + 4584 H+ + 115 histidine + 285 isoleucine + 533 leucine + 357 lysine + 79 methionine + 224 phenylalanine + 4560 Pi + 171 proline + 392 serine + 300 threonine + 37 tryptophan + 151 tyrosine + 252 valine in the cytosol. MAR05264, no gene assigned. Closed in the default model.
- apoB100 + 4560 ATP + 9120 H2O → 4560 ADP + 275 alanine + 150 arginine + 247 asparagine + 233 aspartate + 25 cysteine + 298 glutamate + 230 glutamine + 207 glycine + 4584 H+ + 115 histidine + 285 isoleucine + 533 leucine + 357 lysine + 79 methionine + 224 phenylalanine + 4560 Pi + 171 proline + 392 serine + 300 threonine + 37 tryptophan + 151 tyrosine + 252 valine in the lysosome. MAR05265, encoded by CTSA or CTSG or LGMN or CTSZ or CTSH or CTSC or CTSD or NAPSA or CTSL or CTSV or CTSK or CTSS or CTSB or TPP1 or CTSW or CTSF or CTSE or CTSO. Closed in the default model.
- apo-[ACP] + 123 ATP + 246 H2O → 123 ADP + 11 alanine + 9 arginine + asparagine + 8 aspartate + 2 cysteine + 5 glutamate + 7 glutamine + 6 glycine + 123 H+ + histidine + 4 isoleucine + 20 leucine + 4 lysine + 5 methionine + 3 phenylalanine + 123 Pi + 9 proline + 8 serine + 6 threonine + 4 tyrosine + 11 valine in the cytosol. MAR05266, no gene assigned. Closed in the default model.
- 86 ATP + 172 H2O + mitoApo-[ACP] → 86 ADP + 3 alanine + arginine + asparagine + 13 aspartate + cysteine + 9 glutamate + 3 glutamine + 3 glycine + 100 H+ + histidine + 8 isoleucine + 10 leucine + 7 lysine + 5 methionine + 3 phenylalanine + 86 Pi + 5 proline + 3 serine + threonine + 4 tyrosine + 6 valine in the mitochondria. MAR05267, no gene assigned. Closed in the default model.
- apoC1 + 82 ATP + 164 H2O → 82 ADP + 5 alanine + 4 arginine + asparagine + 4 aspartate + 8 glutamate + 3 glutamine + 3 glycine + 81 H+ + 4 isoleucine + 12 leucine + 9 lysine + 2 methionine + 4 phenylalanine + 82 Pi + 4 proline + 9 serine + 3 threonine + tryptophan + 7 valine in the cytosol. MAR05268, no gene assigned. Closed in the default model.
- apoC2 + 100 ATP + 200 H2O → 100 ADP + 7 alanine + 2 arginine + asparagine + 4 aspartate + 8 glutamate + 8 glutamine + 5 glycine + 104 H+ + isoleucine + 15 leucine + 6 lysine + 3 methionine + 4 phenylalanine + 100 Pi + 5 proline + 9 serine + 10 threonine + tryptophan + 5 tyrosine + 7 valine in the cytosol. MAR05269, no gene assigned. Closed in the default model.
- apoC3 + 98 ATP + 196 H2O → 98 ADP + 15 alanine + 4 arginine + 7 aspartate + 5 glutamate + 6 glutamine + 3 glycine + 100 H+ + histidine + 11 leucine + 6 lysine + 3 methionine + 4 phenylalanine + 98 Pi + 3 proline + 12 serine + 5 threonine + 3 tryptophan + 2 tyrosine + 9 valine in the cytosol. MAR05270, no gene assigned. Closed in the default model.
- 2673 ATP + fibrinogen + 5346 H2O → 2673 ADP + 134 alanine + 134 arginine + 138 asparagine + 176 aspartate + 48 cysteine + 186 glutamate + 110 glutamine + 262 glycine + 2747 H+ + 62 histidine + 104 isoleucine + 166 leucine + 154 lysine + 48 methionine + 98 phenylalanine + 2673 Pi + 114 proline + 278 serine + 182 threonine + 60 tryptophan + 98 tyrosine + 122 valine in the cytosol. MAR05271, no gene assigned. Closed in the default model.
- 2673 ATP + fibrinogen + 5346 H2O → 2673 ADP + 134 alanine + 134 arginine + 138 asparagine + 176 aspartate + 48 cysteine + 186 glutamate + 110 glutamine + 262 glycine + 2747 H+ + 62 histidine + 104 isoleucine + 166 leucine + 154 lysine + 48 methionine + 98 phenylalanine + 2673 Pi + 114 proline + 278 serine + 182 threonine + 60 tryptophan + 98 tyrosine + 122 valine in the lysosome. MAR05272, encoded by CTSA or CTSG or LGMN or CTSZ or CTSH or CTSC or CTSD or NAPSA or CTSL or CTSV or CTSK or CTSS or CTSB or TPP1 or CTSW or CTSF or CTSE or CTSO. Closed in the default model.
- 405 ATP + 810 H2O + haptoglobin → 405 ADP + 30 alanine + 9 arginine + 21 asparagine + 25 aspartate + 12 cysteine + 25 glutamate + 17 glutamine + 31 glycine + 411 H+ + 13 histidine + 18 isoleucine + 31 leucine + 35 lysine + 5 methionine + 8 phenylalanine + 405 Pi + 21 proline + 18 serine + 22 threonine + 8 tryptophan + 21 tyrosine + 36 valine in the cytosol. MAR05273, no gene assigned. Closed in the default model.
- 405 ATP + 810 H2O + haptoglobin → 405 ADP + 30 alanine + 9 arginine + 21 asparagine + 25 aspartate + 12 cysteine + 25 glutamate + 17 glutamine + 31 glycine + 411 H+ + 13 histidine + 18 isoleucine + 31 leucine + 35 lysine + 5 methionine + 8 phenylalanine + 405 Pi + 21 proline + 18 serine + 22 threonine + 8 tryptophan + 21 tyrosine + 36 valine in the lysosome. MAR05274, encoded by CTSA or CTSG or LGMN or CTSZ or CTSH or CTSC or CTSD or NAPSA or CTSL or CTSV or CTSK or CTSS or CTSB or TPP1 or CTSW or CTSF or CTSE or CTSO. Closed in the default model.
- 809 ATP + 1618 H2O + plasminogen → 809 ADP + 37 alanine + 42 arginine + 40 asparagine + 36 aspartate + 48 cysteine + 56 glutamate + 31 glutamine + 62 glycine + 810 H+ + 24 histidine + 22 isoleucine + 48 leucine + 49 lysine + 11 methionine + 21 phenylalanine + 809 Pi + 69 proline + 56 serine + 61 threonine + 19 tryptophan + 30 tyrosine + 48 valine in the cytosol. MAR05275, no gene assigned. Closed in the default model.
- 809 ATP + 1618 H2O + plasminogen → 809 ADP + 37 alanine + 42 arginine + 40 asparagine + 36 aspartate + 48 cysteine + 56 glutamate + 31 glutamine + 62 glycine + 810 H+ + 24 histidine + 22 isoleucine + 48 leucine + 49 lysine + 11 methionine + 21 phenylalanine + 809 Pi + 69 proline + 56 serine + 61 threonine + 19 tryptophan + 30 tyrosine + 48 valine in the lysosome. MAR05276, encoded by CTSA or CTSG or LGMN or CTSZ or CTSH or CTSC or CTSD or NAPSA or CTSL or CTSV or CTSK or CTSS or CTSB or TPP1 or CTSW or CTSF or CTSE or CTSO. Closed in the default model.
- 621 ATP + 1242 H2O + prothrombin → 621 ADP + 42 alanine + 44 arginine + 25 asparagine + 35 aspartate + 26 cysteine + 51 glutamate + 26 glutamine + 49 glycine + 634 H+ + 13 histidine + 22 isoleucine + 51 leucine + 29 lysine + 9 methionine + 21 phenylalanine + 621 Pi + 33 proline + 38 serine + 36 threonine + 14 tryptophan + 21 tyrosine + 37 valine in the cytosol. MAR05277, no gene assigned. Closed in the default model.
- 621 ATP + 1242 H2O + prothrombin → 621 ADP + 42 alanine + 44 arginine + 25 asparagine + 35 aspartate + 26 cysteine + 51 glutamate + 26 glutamine + 49 glycine + 634 H+ + 13 histidine + 22 isoleucine + 51 leucine + 29 lysine + 9 methionine + 21 phenylalanine + 621 Pi + 33 proline + 38 serine + 36 threonine + 14 tryptophan + 21 tyrosine + 37 valine in the lysosome. MAR05278, encoded by CTSA or CTSG or LGMN or CTSZ or CTSH or CTSC or CTSD or NAPSA or CTSL or CTSV or CTSK or CTSS or CTSB or TPP1 or CTSW or CTSF or CTSE or CTSO. Closed in the default model.
- MAM00186c + 697 ATP + 1394 H2O → 697 ADP + 61 alanine + 27 arginine + 34 asparagine + 45 aspartate + 40 cysteine + 42 glutamate + 17 glutamine + 52 glycine + 699 H+ + 19 histidine + 15 isoleucine + 65 leucine + 58 lysine + 10 methionine + 28 phenylalanine + 697 Pi + 32 proline + 41 serine + 30 threonine + 8 tryptophan + 26 tyrosine + 48 valine in the cytosol. MAR05279, no gene assigned. Closed in the default model.
- MAM00186l + 697 ATP + 1394 H2O → 697 ADP + 61 alanine + 27 arginine + 34 asparagine + 45 aspartate + 40 cysteine + 42 glutamate + 17 glutamine + 52 glycine + 699 H+ + 19 histidine + 15 isoleucine + 65 leucine + 58 lysine + 10 methionine + 28 phenylalanine + 697 Pi + 32 proline + 41 serine + 30 threonine + 8 tryptophan + 26 tyrosine + 48 valine in the lysosome. MAR05280, encoded by CTSA or CTSG or LGMN or CTSZ or CTSH or CTSC or CTSD or NAPSA or CTSL or CTSV or CTSK or CTSS or CTSB or TPP1 or CTSW or CTSF or CTSE or CTSO. Closed in the default model.
- apoE + 316 ATP + 632 H2O → 316 ADP + 39 alanine + 34 arginine + asparagine + 11 aspartate + 2 cysteine + 40 glutamate + 32 glutamine + 18 glycine + 320 H+ + 2 histidine + 2 isoleucine + 41 leucine + 13 lysine + 8 methionine + 4 phenylalanine + 316 Pi + 8 proline + 14 serine + 12 threonine + 8 tryptophan + 4 tyrosine + 24 valine in the cytosol. MAR05281, no gene assigned. Closed in the default model.
- apoE + 316 ATP + 632 H2O → 316 ADP + 39 alanine + 34 arginine + asparagine + 11 aspartate + 2 cysteine + 40 glutamate + 32 glutamine + 18 glycine + 320 H+ + 2 histidine + 2 isoleucine + 41 leucine + 13 lysine + 8 methionine + 4 phenylalanine + 316 Pi + 8 proline + 14 serine + 12 threonine + 8 tryptophan + 4 tyrosine + 24 valine in the lysosome. MAR05282, encoded by CTSA or CTSG or LGMN or CTSZ or CTSH or CTSC or CTSD or NAPSA or CTSL or CTSV or CTSK or CTSS or CTSB or TPP1 or CTSW or CTSF or CTSE or CTSO. Closed in the default model.
- apoA1 + 266 ATP + 532 H2O → 266 ADP + 23 alanine + 17 arginine + 5 asparagine + 16 aspartate + 30 glutamate + 19 glutamine + 11 glycine + 273 H+ + 6 histidine + 41 leucine + 22 lysine + 4 methionine + 8 phenylalanine + 266 Pi + 10 proline + 16 serine + 12 threonine + 5 tryptophan + 7 tyrosine + 15 valine in the cytosol. MAR05283, no gene assigned. Closed in the default model.
- apoA1 + 266 ATP + 532 H2O → 266 ADP + 23 alanine + 17 arginine + 5 asparagine + 16 aspartate + 30 glutamate + 19 glutamine + 11 glycine + 273 H+ + 6 histidine + 41 leucine + 22 lysine + 4 methionine + 8 phenylalanine + 266 Pi + 10 proline + 16 serine + 12 threonine + 5 tryptophan + 7 tyrosine + 15 valine in the lysosome. MAR05284, encoded by CTSA or CTSG or LGMN or CTSZ or CTSH or CTSC or CTSD or NAPSA or CTSL or CTSV or CTSK or CTSS or CTSB or TPP1 or CTSW or CTSF or CTSE or CTSO. Closed in the default model.
- 284 ATP + 568 H2O + STAR → 284 ADP + 21 alanine + 20 arginine + 11 asparagine + 10 aspartate + 5 cysteine + 22 glutamate + 17 glutamine + 21 glycine + 277 H+ + 6 histidine + 10 isoleucine + 31 leucine + 19 lysine + 12 methionine + 6 phenylalanine + 284 Pi + 12 proline + 20 serine + 12 threonine + 5 tryptophan + 4 tyrosine + 21 valine in the lysosome. MAR05285, encoded by CTSA or CTSG or LGMN or CTSZ or CTSH or CTSC or CTSD or NAPSA or CTSL or CTSV or CTSK or CTSS or CTSB or TPP1 or CTSW or CTSF or CTSE or CTSO. Closed in the default model.
- 192 ATP + GM2A + 384 H2O → 192 ADP + 10 alanine + 4 arginine + 3 asparagine + 9 aspartate + 8 cysteine + 11 glutamate + 4 glutamine + 13 glycine + 197 H+ + 3 histidine + 12 isoleucine + 28 leucine + 11 lysine + 4 methionine + 5 phenylalanine + 192 Pi + 19 proline + 20 serine + 10 threonine + 3 tryptophan + 4 tyrosine + 12 valine in the lysosome. MAR05286, encoded by CTSA or CTSG or LGMN or CTSZ or CTSH or CTSC or CTSD or NAPSA or CTSL or CTSV or CTSK or CTSS or CTSB or TPP1 or CTSW or CTSF or CTSE or CTSO. Closed in the default model.
- apocytochrome-C + 324 ATP + 648 H2O → 324 ADP + 38 alanine + 23 arginine + 5 asparagine + 14 aspartate + 6 cysteine + 15 glutamate + 7 glutamine + 28 glycine + 316 H+ + 10 histidine + 6 isoleucine + 37 leucine + 14 lysine + 14 methionine + 10 phenylalanine + 324 Pi + 26 proline + 25 serine + 10 threonine + 3 tryptophan + 14 tyrosine + 20 valine in the lysosome. MAR05287, encoded by CTSA or CTSG or LGMN or CTSZ or CTSH or CTSC or CTSD or NAPSA or CTSL or CTSV or CTSK or CTSS or CTSB or TPP1 or CTSW or CTSF or CTSE or CTSO. Closed in the default model.
- 349 ATP + glycogenin + 698 H2O → 349 ADP + 22 alanine + 12 arginine + 12 asparagine + 26 aspartate + 6 cysteine + 15 glutamate + 14 glutamine + 18 glycine + 360 H+ + 9 histidine + 12 isoleucine + 39 leucine + 18 lysine + 8 methionine + 20 phenylalanine + 349 Pi + 15 proline + 31 serine + 25 threonine + 7 tryptophan + 13 tyrosine + 28 valine in the cytosol. MAR05288 (EC 4.2.1.134), encoded by HACD1 or HACD2. PMID 10395894, 10721716, 15489334, 8602861, 8661012.
- apoB48 + 4562 ATP + 9124 H2O → 4562 ADP + 276 alanine + 150 arginine + 245 asparagine + 234 aspartate + 24 cysteine + 297 glutamate + 231 glutamine + 207 glycine + 4587 H+ + 114 histidine + 287 isoleucine + 536 leucine + 356 lysine + 79 methionine + 224 phenylalanine + 4562 Pi + 171 proline + 393 serine + 299 threonine + 37 tryptophan + 153 tyrosine + 250 valine in the lysosome. MAR05290, encoded by CTSA or CTSG or LGMN or CTSZ or CTSH or CTSC or CTSD or NAPSA or CTSL or CTSV or CTSK or CTSS or CTSB or TPP1 or CTSW or CTSF or CTSE or CTSO. Closed in the default model.
- 474 ATP + 948 H2O + LPL → 474 ADP + 34 alanine + 22 arginine + 20 asparagine + 22 aspartate + 10 cysteine + 31 glutamate + 13 glutamine + 32 glycine + 470 H+ + 16 histidine + 25 isoleucine + 38 leucine + 35 lysine + 7 methionine + 21 phenylalanine + 474 Pi + 20 proline + 43 serine + 25 threonine + 9 tryptophan + 17 tyrosine + 35 valine in the lysosome. MAR05291, no gene assigned. Closed in the default model.
- 104 ATP + 208 H2O + thioredoxin → 104 ADP + 8 alanine + 3 asparagine + 7 aspartate + 5 cysteine + 10 glutamate + 5 glutamine + 5 glycine + 109 H+ + histidine + 4 isoleucine + 6 leucine + 12 lysine + 3 methionine + 9 phenylalanine + 104 Pi + 3 proline + 7 serine + 4 threonine + tryptophan + tyrosine + 11 valine in the cytosol. MAR09817, no gene assigned. Closed in the default model.
- 165 ATP + 330 H2O + mitothioredoxin → 165 ADP + 11 alanine + 9 arginine + 4 asparagine + 12 aspartate + 3 cysteine + 6 glutamate + 10 glutamine + 10 glycine + 163 H+ + 3 histidine + 9 isoleucine + 15 leucine + 11 lysine + 4 methionine + 6 phenylalanine + 165 Pi + 12 proline + 8 serine + 12 threonine + 2 tryptophan + 2 tyrosine + 17 valine in the cytosol. MAR09818, no gene assigned. Closed in the default model.

Genes: ALB, CTSA, CTSG, LGMN, CTSZ, CTSH, CTSC, CTSD, NAPSA, CTSL, CTSV, CTSK, CTSS, CTSB, TPP1, CTSW, CTSF, CTSE, CTSO, HACD1, HACD2